O-glycan degradation in Klebsiella pneumoniae subsp pneumoniae KPNIH7
Subsystem of AGORA2 Klebsiella pneumoniae subsp pneumoniae KPNIH7, a genome-scale metabolic model of Klebsiella pneumoniae subsp pneumoniae KPNIH7, version 2.01. It holds 5 reactions and 7 genes.
Reactions are grouped by the subsystem they have in other AGORA2 strains.

- CMP-N-acetyl-beta-neuraminate(2-) + ganglioside GM1 <-> CMP + GD1b + proton in the cytoplasm. GD1b synthase, encoded by KPNIH7_RS26790 or WP_004151341.1.
- N-Acetyl-D-galactosaminyl-1,4-beta-N-acetylneuraminyl-2,3-alpha-D- galactosyl-1,4-beta-D-glucosylceramide + CMP-N-acetyl-beta-neuraminate(2-) <-> CMP + GD2 + proton in the cytoplasm. GD2 synthase, encoded by KPNIH7_RS26790 or WP_004151341.1.
- CMP-N-acetyl-beta-neuraminate(2-) + GT1a <-> CMP + GQ1 + proton in the cytoplasm. GQ1 synthase, encoded by KPNIH7_RS26790 or WP_004151341.1.
- CMP-N-acetyl-beta-neuraminate(2-) + N-acetylneuraminosyl-D-galactosyl-N-acetyl-D-galactosaminyl-(N-acetylneuraminosyl)-D-galactosyl-D-glucosylceramide dianion <-> CMP + GT1b + proton in the cytoplasm. GT1b synthase, encoded by KPNIH7_RS26790 or WP_004151341.1.
- GT1b + Water -> N-acetylneuraminate + GD1b in the cytoplasm. Sialidase, Cytosol (Neu2), encoded by WP_002912825.1 or WP_004151964.1 or KPNIH7_RS21160 or KPNIH7_RS18660 or KPNIH7_RS25080. MetaNetX MNXR85310.